Pathway: Integrated stress response (ISR) signaling pathway - Pseudomonas ogarae F113
KEGG pathway pfe04156
Organism: Pseudomonas ogarae F113 (Prokaryotes > Bacteria > other Gammaproteobacteria > Pseudomonas)
Projected from a reference pathway through KEGG orthologs, so not all of it need apply to this organism.
Class: Cellular Processes > Cell growth and death

Genes
* htpG (PSF113_4230): HtpG [K04079]
* trnM (PSF113_0867): tRNA-Met [K14230]
* trnM2 (PSF113_1210): tRNA-Met [K14230]
* trnM3 (PSF113_1211): tRNA-Met [K14230]
* trnM4 (PSF113_4942): tRNA-Met [K14230]
* trnM5 (PSF113_5373): tRNA-Met [K14230]
* dnaK (PSF113_0853): DnaK [K04043]
* groEL (PSF113_4547): GroEL [K04077; EC 5.6.1.7]
* PSF113_5674: ChaC-related protein [K07232; EC 4.3.2.7]
